Glycerophospholipid metabolism in Gardnerella vaginalis
Subsystem of 2702.338 (emmamglass/Gardnerella_Pangenome), a genome-scale metabolic model of Gardnerella vaginalis. It holds 8 reactions and 7 genes.
The model file names no subsystems; reactions are grouped by the subsystem or pathway that their identifiers have in BiGG, VMH, KEGG or MetaCyc, so a group may be only a fragment of its pathway.
The model names genes by KEGG entries, such as tts:Ththe16_1193. These are probably homologs, not this organism's own genes.

1. Phsophatidyl-L-serine carboxy-lyase (rxn06090_c), EC 4.1.1.65
   ps_BS + H+ <=> Phosphatidylethanolamine + CO2  (cytosol)
   Genes: tts:Ththe16_1193

2. CTP:phosphatidate cytidyltransferase (rxn06043_c), EC 2.7.7.41
   CTP + 1,2-diacyl-sn-glycerol 3-phosphate <=> PPi + CDP-diacylglycerol  (cytosol)
   Genes: gva:HMPREF0424_0805

3. CDPdiacylglycerol:sn-glycerol-3-phosphate 3-phosphatidyltransferase (rxn06045_c), EC 2.7.8.5
   Glycerol-3-phosphate + CDP-diacylglycerol <=> Phosphatidylglycerophosphate + CMP + H+  (cytosol)
   Genes: gva:HMPREF0424_1023 or gva:HMPREF0424_0840

4. Cdp-Diacylglycerol:Phosphatidylglycerol 3-Phosphatidyltransferase (rxn06081_c), EC 2.7.8.-
   Phosphatidylglycerol + CDP-diacylglycerol <=> Cardiolipin + CMP + H+  (cytosol)
   Genes: gva:HMPREF0424_0802

5. cardiolipin synthase (rxn07267_c), EC 2.7.8.-
   2 Phosphatidylglycerol <=> Glycerol + Cardiolipin  (cytosol)
   Genes: xph:XppCFBP6546_13635

6. 1.1.1.8-RXN (rxn37873_c), EC 1.1.1.94
   NAD + Glycerol-3-phosphate <=> NADH + H+ + Glycerone-phosphate  (cytosol)
   Genes: gva:HMPREF0424_1234

7. Glycerol-3-Phosphate Dehydrogenase (Nad(P)+)-(Nadp) (rxn31786_c), EC 1.1.1.94
   NADP + Glycerol-3-phosphate <=> NADPH + H+ + Glycerone-phosphate  (cytosol)
   Genes: gva:HMPREF0424_1234

8. 2,3-bis-(O-phytanyl)-sn-glycerol 1-phosphate:acceptor oxidoreductase (rxn40163_c), EC 1.3.99.34
   (2S)-2,3-bis{[(3R,7R,11R)-3,7,11,15-tetramethylhexadecyl]oxy}propyl phosphate + A <=> 2,3-Bis-O-(geranylgeranyl)glycerol 1-phosphate + AH2  (cytosol)

Genes: gva:HMPREF0424_1023, gva:HMPREF0424_0840, gva:HMPREF0424_0802, tts:Ththe16_1193, gva:HMPREF0424_0805, gva:HMPREF0424_1234, xph:XppCFBP6546_13635